SRR22360825_bin.2 (ParkinsonLab/Chicken_microbiome): adenine salvage
Organism: an organism or community that the file does not name
7 reactions and 2 genes.

1. AMP:diphosphate phospho-D-ribosyltransferase, EC 2.4.2.8
   PRPP + Adenine → AMP + H+ + PPi  (cytosol)
   Genes: k141_144605_167_703
   KEGG R00190; MetaNetX MNXR95482

2. IMP:diphosphate phospho-D-ribosyltransferase, EC 2.4.2.8
   PRPP + HYXN → H+ + PPi + IMP  (cytosol)
   Genes: k141_144605_167_703
   KEGG R01132; MetaNetX MNXR100752

3. GMP:diphosphate 5-phospho-alpha-D-ribosyltransferase, EC 2.4.2.22
   PRPP + Guanine → H+ + PPi + GMP  (cytosol)
   Genes: k141_144605_167_703
   KEGG R01229; MetaNetX MNXR100409

4. XMP:pyrophosphate phosphoribosyltransferase, EC 2.4.2.22
   PRPP + XAN → H+ + PPi + XMP  (cytosol)
   Genes: k141_144605_167_703 or k141_36974_253_822
   KEGG R02142; MetaNetX MNXR105243

5. 6-thioinosine 5'-monophosphate:diphosphate phospho-D-ribosyltransferase, EC 2.4.2.8
   PRPP + Mercaptopurine ⇌ PPi + 6-Thioinosine 5'-monophosphate  (cytosol)
   Genes: k141_144605_167_703
   KEGG R08237; MetaNetX MNXR95099

6. 6-methylthiopurine 5'-monophosphate ribonucleotide:diphosphate phospho-D-ribosyltransferase, EC 2.4.2.8
   PRPP + 6-Methylmercaptopurine → PPi + 6-Methylthioinosine-5'-monophosphate  (cytosol)
   Genes: k141_144605_167_703
   KEGG R08238; MetaNetX MNXR111796

7. 6-thioguanosine monophosphate:diphosphate phospho-D-ribosyltransferase, EC 2.4.2.8
   PRPP + Thioguanine ⇌ PPi + 6-Thioguanosine monophosphate  (cytosol)
   Genes: k141_144605_167_703
   KEGG R08245; MetaNetX MNXR104799

Genes: k141_144605_167_703, k141_36974_253_822